One subsystem of 382_genome (pavan-kumar-s/community_modelling), a genome-scale metabolic model of an organism or community that the file does not name: 3 reactions.

- ATP + Lipoate => PPi + Lipoyl-AMP in the cytosol. ATP:lipoate adenylyltransferase (EC 6.3.1.20, 2.7.7.63), no gene assigned. KEGG R07770; MetaNetX MNXR101081.
- Apoprotein + Lipoyl-AMP => 2 H+ + AMP + Protein N6-(lipoyl)lysine in the cytosol. rxn07585 (EC 6.3.1.20, 2.7.7.63), no gene assigned. KEGG R07771; MetaNetX MNXR111358.
- ATP + (R)-Lipoic acid => PPi + Lipoyl-AMP in the cytosol. ATP:lipoate adenylyltransferase (EC 6.3.1.20, 2.7.7.63), no gene assigned.

Subsystem: lipoate salvage II